Pathway: Metabolic pathways - Cognaticolwellia beringensis (part 2 of 9)
KEGG pathway cber01100
Organism: Cognaticolwellia beringensis (Prokaryotes > Bacteria > other Gammaproteobacteria > Cognaticolwellia)
The steps and any description are KEGG's general ones. This genome's genes are matched to them by orthology.

[Pentose phosphate pathway (Pentose phosphate cycle) (module M00004, complete in this genome)]
(9) D-Fructose 6-phosphate <=> alpha-D-Glucose 6-phosphate. alpha-D-Glucose 6-phosphate <=> D-Fructose 6-phosphate (R13199, EC 5.3.1.9). Catalysed by glucose-6-phosphate isomerase: B5D82_01955, B5D82_05550, B5D82_14875.
(10) alpha-D-Glucose 6-phosphate <=> beta-D-Glucose 6-phosphate (R02739, EC 5.1.3.15, 5.3.1.9). Catalysed by glucose-6-phosphate 1-epimerase: B5D82_12360; glucose-6-phosphate isomerase: B5D82_01955, B5D82_05550, B5D82_14875.

[Valine/isoleucine biosynthesis, pyruvate => valine / 2-oxobutanoate => isoleucine (module M00019, complete in this genome)]
(1) Pyruvate <=> (S)-2-Acetolactate. (S)-2-Acetolactate + CO2 <=> 2 Pyruvate (R00226, EC 2.2.1.6). Catalysed by acetolactate synthase I/II/III large subunit: B5D82_08750, ilvB (B5D82_15645); acetolactate synthase I/III small subunit: B5D82_15640; acetolactate synthase II small subunit: B5D82_08755.
(2) (S)-2-Acetolactate <=> 3-Hydroxy-3-methyl-2-oxobutanoic acid (R05071, EC 1.1.1.86). Catalysed by ketol-acid reductoisomerase: B5D82_08735.
(3) 3-Hydroxy-3-methyl-2-oxobutanoic acid => (R)-2,3-Dihydroxy-3-methylbutanoate. (R)-2,3-Dihydroxy-3-methylbutanoate + NADP+ <=> 3-Hydroxy-3-methyl-2-oxobutanoic acid + NADPH + H+ (R04440, EC 1.1.1.86). Catalysed by ketol-acid reductoisomerase: B5D82_08735.
- Alternative to steps 2-3: (S)-2-Acetolactate => (R)-2,3-Dihydroxy-3-methylbutanoate. (R)-2,3-Dihydroxy-3-methylbutanoate + NADP+ <=> (S)-2-Acetolactate + NADPH + H+ (R04439, EC 1.1.1.86). Catalysed by ketol-acid reductoisomerase: B5D82_08735.
(4) (R)-2,3-Dihydroxy-3-methylbutanoate <=> 3-Methyl-2-oxobutanoic acid. (R)-2,3-Dihydroxy-3-methylbutanoate <=> 3-Methyl-2-oxobutanoic acid + H2O (R04441, EC 4.2.1.9). Catalysed by dihydroxy-acid dehydratase: B5D82_08765.
(5) 3-Methyl-2-oxobutanoic acid <=> L-Valine. L-Valine + 2-Oxoglutarate <=> 3-Methyl-2-oxobutanoic acid + L-Glutamate (R01214, EC 2.6.1.42). Catalysed by branched-chain amino acid aminotransferase: B5D82_08760.
(6) New starting compound: 2-Oxobutanoate <=> (S)-2-Aceto-2-hydroxybutanoate. Pyruvate + 2-Oxobutanoate <=> (S)-2-Aceto-2-hydroxybutanoate + CO2 (R08648, EC 2.2.1.6). Catalysed by acetolactate synthase I/II/III large subunit: B5D82_08750, ilvB; acetolactate synthase I/III small subunit: B5D82_15640; acetolactate synthase II small subunit: B5D82_08755.
(7) (S)-2-Aceto-2-hydroxybutanoate <=> (R)-3-Hydroxy-3-methyl-2-oxopentanoate (R05069, EC 1.1.1.86). Catalysed by ketol-acid reductoisomerase: B5D82_08735.
(8) (R)-3-Hydroxy-3-methyl-2-oxopentanoate => (R)-2,3-Dihydroxy-3-methylpentanoate. (R)-2,3-Dihydroxy-3-methylpentanoate + NADP+ <=> (R)-3-Hydroxy-3-methyl-2-oxopentanoate + NADPH + H+ (R05068, EC 1.1.1.86). Catalysed by ketol-acid reductoisomerase: B5D82_08735.
(9) (R)-2,3-Dihydroxy-3-methylpentanoate <=> (S)-3-Methyl-2-oxopentanoic acid. (R)-2,3-Dihydroxy-3-methylpentanoate <=> (S)-3-Methyl-2-oxopentanoic acid + H2O (R05070, EC 4.2.1.9). Catalysed by dihydroxy-acid dehydratase: B5D82_08765.
(10) (S)-3-Methyl-2-oxopentanoic acid <=> L-Isoleucine. L-Isoleucine + 2-Oxoglutarate <=> (S)-3-Methyl-2-oxopentanoic acid + L-Glutamate (R02199, EC 2.6.1.42). Catalysed by branched-chain amino acid aminotransferase: B5D82_08760.

[De novo purine biosynthesis, PRPP + glutamine => IMP (module M00048, complete in this genome)]
(1) 5-Phospho-alpha-D-ribose 1-diphosphate + L-Glutamine <=> 5-Phosphoribosylamine. 5-Phosphoribosylamine + Diphosphate + L-Glutamate <=> L-Glutamine + 5-Phospho-alpha-D-ribose 1-diphosphate + H2O (R01072, EC 2.4.2.14). Catalysed by amidophosphoribosyltransferase: B5D82_13075.
(2) 5-Phosphoribosylamine <=> 5'-Phosphoribosylglycinamide. ATP + 5-Phosphoribosylamine + Glycine <=> ADP + Orthophosphate + 5'-Phosphoribosylglycinamide (R04144, EC 6.3.4.13). Catalysed by phosphoribosylamine---glycine ligase: B5D82_10130.
(3) 5'-Phosphoribosylglycinamide <=> 5'-Phosphoribosyl-N-formylglycinamide. 10-Formyltetrahydrofolate + 5'-Phosphoribosylglycinamide <=> Tetrahydrofolate + 5'-Phosphoribosyl-N-formylglycinamide (R04325, EC 2.1.2.2). Catalysed by phosphoribosylglycinamide formyltransferase 1: B5D82_19345.
(4) 5'-Phosphoribosyl-N-formylglycinamide <=> 2-(Formamido)-N1-(5'-phosphoribosyl)acetamidine. ATP + 5'-Phosphoribosyl-N-formylglycinamide + L-Glutamine + H2O <=> ADP + Orthophosphate + 2-(Formamido)-N1-(5'-phosphoribosyl)acetamidine + L-Glutamate (R04463, EC 6.3.5.3). Catalysed by phosphoribosylformylglycinamidine synthase: B5D82_03885.
(5) 2-(Formamido)-N1-(5'-phosphoribosyl)acetamidine <=> Aminoimidazole ribotide. ATP + 2-(Formamido)-N1-(5'-phosphoribosyl)acetamidine <=> ADP + Orthophosphate + Aminoimidazole ribotide (R04208, EC 6.3.3.1). Catalysed by phosphoribosylformylglycinamidine cyclo-ligase: B5D82_19340.
(6) Aminoimidazole ribotide <=> 5-Carboxyamino-1-(5-phospho-D-ribosyl)imidazole. ATP + Aminoimidazole ribotide + HCO3- <=> ADP + Orthophosphate + 5-Carboxyamino-1-(5-phospho-D-ribosyl)imidazole (R07404, EC 6.3.4.18). Catalysed by 5-(carboxyamino)imidazole ribonucleotide synthase: B5D82_08025.
(7) 5-Carboxyamino-1-(5-phospho-D-ribosyl)imidazole <=> 1-(5-Phospho-D-ribosyl)-5-amino-4-imidazolecarboxylate (R07405, EC 5.4.99.18). Catalysed by 5-(carboxyamino)imidazole ribonucleotide mutase: purE (B5D82_08020).
(8) 1-(5-Phospho-D-ribosyl)-5-amino-4-imidazolecarboxylate <=> 1-(5'-Phosphoribosyl)-5-amino-4-(N-succinocarboxamide)-imidazole. ATP + 1-(5-Phospho-D-ribosyl)-5-amino-4-imidazolecarboxylate + L-Aspartate <=> ADP + Orthophosphate + 1-(5'-Phosphoribosyl)-5-amino-4-(N-succinocarboxamide)-imidazole (R04591, EC 6.3.2.6). Catalysed by phosphoribosylaminoimidazole-succinocarboxamide synthase: B5D82_04930.
(9) 1-(5'-Phosphoribosyl)-5-amino-4-(N-succinocarboxamide)-imidazole <=> 1-(5'-Phosphoribosyl)-5-amino-4-imidazolecarboxamide. 1-(5'-Phosphoribosyl)-5-amino-4-(N-succinocarboxamide)-imidazole <=> Fumarate + 1-(5'-Phosphoribosyl)-5-amino-4-imidazolecarboxamide (R04559, EC 4.3.2.2). Catalysed by adenylosuccinate lyase: B5D82_18180.
(10) 1-(5'-Phosphoribosyl)-5-amino-4-imidazolecarboxamide <=> 1-(5'-Phosphoribosyl)-5-formamido-4-imidazolecarboxamide. 10-Formyltetrahydrofolate + 1-(5'-Phosphoribosyl)-5-amino-4-imidazolecarboxamide <=> Tetrahydrofolate + 1-(5'-Phosphoribosyl)-5-formamido-4-imidazolecarboxamide (R04560, EC 2.1.2.3). Catalysed by phosphoribosylaminoimidazolecarboxamide formyltransferase / IMP cyclohydrolase: purH (B5D82_10120).
(11) 1-(5'-Phosphoribosyl)-5-formamido-4-imidazolecarboxamide <=> IMP. IMP + H2O <=> 1-(5'-Phosphoribosyl)-5-formamido-4-imidazolecarboxamide (R01127, EC 3.5.4.10). Catalysed by phosphoribosylaminoimidazolecarboxamide formyltransferase / IMP cyclohydrolase: purH.

[Histidine biosynthesis, PRPP => histidine (module M00026, complete in this genome)]
(1) 5-Phospho-alpha-D-ribose 1-diphosphate <=> 1-(5-Phospho-D-ribosyl)-ATP. 1-(5-Phospho-D-ribosyl)-ATP + Diphosphate <=> ATP + 5-Phospho-alpha-D-ribose 1-diphosphate (R01071, EC 2.4.2.17). Catalysed by ATP phosphoribosyltransferase: B5D82_16065.
(2) 1-(5-Phospho-D-ribosyl)-ATP <=> Phosphoribosyl-AMP. 1-(5-Phospho-D-ribosyl)-ATP + H2O <=> Phosphoribosyl-AMP + Diphosphate (R04035, EC 3.6.1.31). Catalysed by phosphoribosyl-AMP cyclohydrolase / phosphoribosyl-ATP pyrophosphohydrolase: B5D82_16030.
(3) Phosphoribosyl-AMP <=> 5-(5-Phospho-D-ribosylaminoformimino)-1-(5-phosphoribosyl)-imidazole-4-carboxamide. Phosphoribosyl-AMP + H2O <=> 5-(5-Phospho-D-ribosylaminoformimino)-1-(5-phosphoribosyl)-imidazole-4-carboxamide (R04037, EC 3.5.4.19). Catalysed by phosphoribosyl-AMP cyclohydrolase / phosphoribosyl-ATP pyrophosphohydrolase: B5D82_16030.
(4) 5-(5-Phospho-D-ribosylaminoformimino)-1-(5-phosphoribosyl)-imidazole-4-carboxamide <=> N-(5'-Phospho-D-1'-ribulosylformimino)-5-amino-1-(5''-phospho-D-ribosyl)-4-imidazolecarboxamide (R04640, EC 5.3.1.16). Catalysed by phosphoribosylformimino-5-aminoimidazole carboxamide ribotide isomerase: hisA (B5D82_16040).
(5) N-(5'-Phospho-D-1'-ribulosylformimino)-5-amino-1-(5''-phospho-D-ribosyl)-4-imidazolecarboxamide <=> D-erythro-1-(Imidazol-4-yl)glycerol 3-phosphate. N-(5'-Phospho-D-1'-ribulosylformimino)-5-amino-1-(5''-phospho-D-ribosyl)-4-imidazolecarboxamide + L-Glutamine <=> D-erythro-1-(Imidazol-4-yl)glycerol 3-phosphate + 1-(5'-Phosphoribosyl)-5-amino-4-imidazolecarboxamide + L-Glutamate (R04558, EC 4.3.2.10). Catalysed by imidazole glycerol-phosphate synthase subunit HisF: B5D82_16035; imidazole glycerol-phosphate synthase subunit HisH: hisH (B5D82_16045).
(6) D-erythro-1-(Imidazol-4-yl)glycerol 3-phosphate <=> 3-(Imidazol-4-yl)-2-oxopropyl phosphate. D-erythro-1-(Imidazol-4-yl)glycerol 3-phosphate <=> 3-(Imidazol-4-yl)-2-oxopropyl phosphate + H2O (R03457, EC 4.2.1.19). Catalysed by imidazoleglycerol-phosphate dehydratase / histidinol-phosphatase: B5D82_16050.
(7) 3-(Imidazol-4-yl)-2-oxopropyl phosphate <=> L-Histidinol phosphate. L-Histidinol phosphate + 2-Oxoglutarate <=> 3-(Imidazol-4-yl)-2-oxopropyl phosphate + L-Glutamate (R03243, EC 2.6.1.9). Catalysed by histidinol-phosphate aminotransferase: B5D82_10990, B5D82_16055.
(8) L-Histidinol phosphate <=> L-Histidinol. L-Histidinol phosphate + H2O <=> L-Histidinol + Orthophosphate (R03013, EC 3.1.3.15). Catalysed by imidazoleglycerol-phosphate dehydratase / histidinol-phosphatase: B5D82_16050.
(9) L-Histidinol <=> L-Histidinal. L-Histidinol + NAD+ <=> L-Histidinal + NADH + H+ (R03012, EC 1.1.1.23). Catalysed by histidinol dehydrogenase: hisD (B5D82_16060).
(10) L-Histidinal <=> L-Histidine. L-Histidinal + H2O + NAD+ <=> L-Histidine + NADH + H+ (R01163, EC 1.1.1.23). Catalysed by histidinol dehydrogenase: hisD.

[Glycolysis (Embden-Meyerhof pathway), glucose => pyruvate (module M00001, complete in this genome)]
(1) alpha-D-Glucose <=> alpha-D-Glucose 6-phosphate. ATP + alpha-D-Glucose <=> ADP + alpha-D-Glucose 6-phosphate (R01786, EC 2.7.1.2). Catalysed by glucokinase: B5D82_17030.
(2) alpha-D-Glucose 6-phosphate <=> D-Fructose 6-phosphate. Reaction R13199 (B5D82_01955, B5D82_05550, B5D82_14875), as in step 9 of module M00004.
(3) D-Fructose 6-phosphate <=> D-Fructose 1,6-bisphosphate. ATP + D-Fructose 6-phosphate <=> ADP + D-Fructose 1,6-bisphosphate (R00756, EC 2.7.1.11). Catalysed by 6-phosphofructokinase 1: B5D82_16995.
(4) D-Fructose 1,6-bisphosphate <=> Glycerone phosphate + D-Glyceraldehyde 3-phosphate (R01068, EC 4.1.2.13). Catalysed by fructose-bisphosphate aldolase, class II: B5D82_01425, B5D82_15270.
(5) Glycerone phosphate <=> D-Glyceraldehyde 3-phosphate. D-Glyceraldehyde 3-phosphate <=> Glycerone phosphate (R01015, EC 5.3.1.1). Catalysed by triosephosphate isomerase (TIM): B5D82_05680.
(6) D-Glyceraldehyde 3-phosphate <=> 3-Phospho-D-glyceroyl phosphate. D-Glyceraldehyde 3-phosphate + Orthophosphate + NAD+ <=> 3-Phospho-D-glyceroyl phosphate + NADH + H+ (R01061, EC 1.2.1.12). Catalysed by glyceraldehyde 3-phosphate dehydrogenase (phosphorylating): gap (B5D82_17045), gap (B5D82_17055).
(7) 3-Phospho-D-glyceroyl phosphate <=> 3-Phospho-D-glycerate. ATP + 3-Phospho-D-glycerate <=> ADP + 3-Phospho-D-glyceroyl phosphate (R01512, EC 2.7.2.3). Catalysed by phosphoglycerate kinase: pgk (B5D82_01430).
(8) 3-Phospho-D-glycerate <=> 2-Phospho-D-glycerate. 2-Phospho-D-glycerate <=> 3-Phospho-D-glycerate (R01518, EC 5.4.2.11, 5.4.2.12). Catalysed by 2,3-bisphosphoglycerate-dependent phosphoglycerate mutase: B5D82_10630; 2,3-bisphosphoglycerate-independent phosphoglycerate mutase: B5D82_09690.
(9) 2-Phospho-D-glycerate <=> Phosphoenolpyruvate. 2-Phospho-D-glycerate <=> Phosphoenolpyruvate + H2O (R00658, EC 4.2.1.11). Catalysed by enolase 1/2/3: B5D82_02985.
(10) Phosphoenolpyruvate <=> Pyruvate. ATP + Pyruvate <=> ADP + Phosphoenolpyruvate (R00200, EC 2.7.1.40). Catalysed by pyruvate kinase: pyk (B5D82_17005).

[Lysine biosynthesis, succinyl-DAP pathway, aspartate => lysine (module M00016, complete in this genome)]
(1) L-Aspartate <=> 4-Phospho-L-aspartate. ATP + L-Aspartate <=> ADP + 4-Phospho-L-aspartate (R00480, EC 2.7.2.4). Catalysed by aspartate kinase: B5D82_18335; bifunctional aspartokinase / homoserine dehydrogenase 1: B5D82_11785; bifunctional aspartokinase / homoserine dehydrogenase 2: B5D82_09880.
(2) 4-Phospho-L-aspartate <=> L-Aspartate 4-semialdehyde. L-Aspartate 4-semialdehyde + Orthophosphate + NADP+ <=> 4-Phospho-L-aspartate + NADPH + H+ (R02291, EC 1.2.1.11). Catalysed by aspartate-semialdehyde dehydrogenase: B5D82_13040.
(3) L-Aspartate 4-semialdehyde <=> (2S,4S)-4-Hydroxy-2,3,4,5-tetrahydrodipicolinate. L-Aspartate 4-semialdehyde + Pyruvate <=> (2S,4S)-4-Hydroxy-2,3,4,5-tetrahydrodipicolinate + H2O (R10147, EC 4.3.3.7). Catalysed by 4-hydroxy-tetrahydrodipicolinate synthase: dapA (B5D82_03850), B5D82_06660.
(4) (2S,4S)-4-Hydroxy-2,3,4,5-tetrahydrodipicolinate <=> 2,3,4,5-Tetrahydrodipicolinate. 2,3,4,5-Tetrahydrodipicolinate + NAD+ + H2O <=> (2S,4S)-4-Hydroxy-2,3,4,5-tetrahydrodipicolinate + NADH + H+ (R04198, EC 1.17.1.8). Catalysed by 4-hydroxy-tetrahydrodipicolinate reductase: B5D82_05630. Alternatively: 2,3,4,5-Tetrahydrodipicolinate + NADP+ + H2O <=> (2S,4S)-4-Hydroxy-2,3,4,5-tetrahydrodipicolinate + NADPH + H+ (R04199, EC 1.17.1.8). Catalysed by 4-hydroxy-tetrahydrodipicolinate reductase: B5D82_05630.
(5) 2,3,4,5-Tetrahydrodipicolinate <=> N-Succinyl-2-L-amino-6-oxoheptanedioate. Succinyl-CoA + 2,3,4,5-Tetrahydrodipicolinate + H2O <=> CoA + N-Succinyl-2-L-amino-6-oxoheptanedioate (R04365, EC 2.3.1.117). Catalysed by 2,3,4,5-tetrahydropyridine-2,6-dicarboxylate N-succinyltransferase: B5D82_06655, dapD (B5D82_16270).
(6) N-Succinyl-2-L-amino-6-oxoheptanedioate <=> N-Succinyl-LL-2,6-diaminoheptanedioate. N-Succinyl-LL-2,6-diaminoheptanedioate + 2-Oxoglutarate <=> N-Succinyl-2-L-amino-6-oxoheptanedioate + L-Glutamate (R04475, EC 2.6.1.17). Catalysed by acetylornithine/N-succinyldiaminopimelate aminotransferase: B5D82_07070.
(7) N-Succinyl-LL-2,6-diaminoheptanedioate <=> LL-2,6-Diaminoheptanedioate. N-Succinyl-LL-2,6-diaminoheptanedioate + H2O <=> Succinate + LL-2,6-Diaminoheptanedioate (R02734, EC 3.5.1.18). Catalysed by succinyl-diaminopimelate desuccinylase: B5D82_19250.
(8) LL-2,6-Diaminoheptanedioate <=> meso-2,6-Diaminoheptanedioate (R02735, EC 5.1.1.7). Catalysed by diaminopimelate epimerase: B5D82_08605.
(9) meso-2,6-Diaminoheptanedioate <=> L-Lysine. meso-2,6-Diaminoheptanedioate <=> L-Lysine + CO2 (R00451, EC 4.1.1.20). Catalysed by diaminopimelate decarboxylase: B5D82_06650, lysA (B5D82_08600), B5D82_12890.

[Methionine biosynthesis, aspartate => homoserine => methionine (module M00017, complete in this genome)]
(1) L-Aspartate <=> 4-Phospho-L-aspartate. Reaction R00480 (B5D82_18335, B5D82_11785, B5D82_09880), as in step 1 of module M00016.
(2) 4-Phospho-L-aspartate <=> L-Aspartate 4-semialdehyde. Reaction R02291 (B5D82_13040), as in step 2 of module M00016.
(3) L-Aspartate 4-semialdehyde <=> L-Homoserine. L-Homoserine + NAD+ <=> L-Aspartate 4-semialdehyde + NADH + H+ (R01773, EC 1.1.1.3). Catalysed by homoserine dehydrogenase: B5D82_12870; bifunctional aspartokinase / homoserine dehydrogenase 1: B5D82_11785; bifunctional aspartokinase / homoserine dehydrogenase 2: B5D82_09880. Alternatively: L-Homoserine + NADP+ <=> L-Aspartate 4-semialdehyde + NADPH + H+ (R01775, EC 1.1.1.3). Catalysed by homoserine dehydrogenase: B5D82_12870; bifunctional aspartokinase / homoserine dehydrogenase 1: B5D82_11785; bifunctional aspartokinase / homoserine dehydrogenase 2: B5D82_09880.
(4) L-Homoserine <=> O-Succinyl-L-homoserine. Succinyl-CoA + L-Homoserine <=> CoA + O-Succinyl-L-homoserine (R01777, EC 2.3.1.46). Catalysed by homoserine O-succinyltransferase/O-acetyltransferase: B5D82_14175.
(5) O-Succinyl-L-homoserine <=> L-Cystathionine. O-Succinyl-L-homoserine + L-Cysteine <=> L-Cystathionine + Succinate (R03260, EC 2.5.1.48). Catalysed by cystathionine gamma-synthase: metB (B5D82_09875).
(6) From the product of step 3: L-Homoserine <=> O-Phospho-L-homoserine. ATP + L-Homoserine <=> ADP + O-Phospho-L-homoserine (R01771, EC 2.7.1.39). Catalysed by homoserine kinase: B5D82_11790.
(7) O-Phospho-L-homoserine <=> L-Cystathionine. Reaction R13363. No gene is listed for this step.
(8) L-Cystathionine <=> L-Homocysteine. L-Cystathionine + H2O <=> L-Homocysteine + Ammonia + Pyruvate (R01286, EC 4.4.1.13). Catalysed by cysteine-S-conjugate beta-lyase: B5D82_18285.
(9) L-Homocysteine <=> L-Methionine. 5-Methyltetrahydrofolate + L-Homocysteine <=> Tetrahydrofolate + L-Methionine (R00946, EC 2.1.1.13). Catalysed by 5-methyltetrahydrofolate--homocysteine methyltransferase: B5D82_14180. Alternatively: 5-Methyltetrahydropteroyltri-L-glutamate + L-Homocysteine <=> Tetrahydropteroyltri-L-glutamate + L-Methionine (R04405, EC 2.1.1.14). Catalysed by 5-methyltetrahydropteroyltriglutamate--homocysteine methyltransferase: B5D82_13410.

[Heme biosynthesis, plants and bacteria, glutamate => heme (module M00121, complete in this genome)]
(1) L-Glutamate <=> L-Glutamyl-tRNA(Glu). tRNA(Glu) + L-Glutamate + ATP <=> L-Glutamyl-tRNA(Glu) + Diphosphate + AMP (R05578, EC 6.1.1.17). Catalysed by glutamyl-tRNA synthetase: B5D82_18700.
(2) L-Glutamyl-tRNA(Glu) <=> (S)-4-Amino-5-oxopentanoate. L-Glutamyl-tRNA(Glu) + NADPH + H+ <=> (S)-4-Amino-5-oxopentanoate + tRNA(Glu) + NADP+ (R04109, EC 1.2.1.70). Catalysed by glutamyl-tRNA reductase: B5D82_03700.
(3) (S)-4-Amino-5-oxopentanoate <=> 5-Aminolevulinate. 5-Aminolevulinate <=> (S)-4-Amino-5-oxopentanoate (R02272, EC 5.4.3.8). Catalysed by glutamate-1-semialdehyde 2,1-aminomutase: hemL (B5D82_06475).
(4) 5-Aminolevulinate <=> Porphobilinogen. 2 5-Aminolevulinate <=> Porphobilinogen + 2 H2O (R00036, EC 4.2.1.24). Catalysed by porphobilinogen synthase: B5D82_08530.
(5) Porphobilinogen <=> Hydroxymethylbilane. 4 Porphobilinogen + H2O <=> Hydroxymethylbilane + 4 Ammonia (R00084, EC 2.5.1.61). Catalysed by hydroxymethylbilane synthase: B5D82_08585.
(6) Hydroxymethylbilane <=> Uroporphyrinogen III. Hydroxymethylbilane <=> Uroporphyrinogen III + H2O (R03165, EC 4.2.1.75). Catalysed by uroporphyrinogen-III synthase: B5D82_16695.
(7) Uroporphyrinogen III <=> Coproporphyrinogen III. Uroporphyrinogen III <=> Coproporphyrinogen III + 4 CO2 (R03197, EC 4.1.1.37). Catalysed by uroporphyrinogen decarboxylase: B5D82_10620.
(8) Coproporphyrinogen III <=> Protoporphyrinogen IX. Coproporphyrinogen III + Oxygen <=> Protoporphyrinogen IX + 2 CO2 + 2 H2O (R03220, EC 1.3.3.3). Catalysed by coproporphyrinogen III oxidase: B5D82_08005.
(9) Protoporphyrinogen IX <=> Protoporphyrin. Protoporphyrinogen IX + 3 Acceptor <=> Protoporphyrin + 3 Reduced acceptor (R12605, EC 1.3.99.-). Catalysed by protoporphyrinogen IX oxidase: B5D82_06465.
(10) Protoporphyrin <=> Heme. Protoporphyrin + Fe2+ <=> Heme + 2 H+ (R00310, EC 4.98.1.1). Catalysed by protoporphyrin/coproporphyrin ferrochelatase: B5D82_00725.

[Cobalamin biosynthesis, cobyrinate a,c-diamide => cobalamin (module M00122, complete in this genome)]
(1) Cob(II)yrinate a,c diamide <=> Adenosyl cobyrinate a,c diamide. 2 ATP + 2 Cob(II)yrinate a,c diamide + [Reduced NADPH---hemoprotein reductase] <=> 2 Triphosphate + 2 Adenosyl cobyrinate a,c diamide + [Oxidized NADPH---hemoprotein reductase] (R12184, EC 2.5.1.17). Catalysed by cob(I)alamin adenosyltransferase: cobO (B5D82_14070), cobO (B5D82_14505).
(2) Adenosyl cobyrinate a,c diamide <=> Adenosyl cobyrinate hexaamide. Adenosyl cobyrinate a,c diamide + 4 L-Glutamine + 4 ATP + 4 H2O <=> Adenosyl cobyrinate hexaamide + 4 L-Glutamate + 4 Orthophosphate + 4 ADP (R05225, EC 6.3.5.10). Catalysed by adenosylcobyric acid synthase: B5D82_14035.
(3) Adenosyl cobyrinate hexaamide <=> Adenosyl cobinamide. ATP + Adenosyl cobyrinate hexaamide + (R)-1-Aminopropan-2-ol <=> ADP + Orthophosphate + Adenosyl cobinamide (R07302, EC 6.3.1.10). Catalysed by cobalamin biosynthesis protein CobC: B5D82_14045; adenosylcobinamide-phosphate synthase: B5D82_06760, B5D82_14050.
(4) Adenosyl cobinamide <=> Adenosyl cobinamide phosphate. Adenosyl cobinamide + ATP <=> Adenosyl cobinamide phosphate + ADP (R05221, EC 2.7.1.156). Catalysed by adenosylcobinamide kinase / adenosylcobinamide-phosphate guanylyltransferase: B5D82_14030. Alternatively: Adenosyl cobinamide + GTP <=> Adenosyl cobinamide phosphate + GDP (R06558, EC 2.7.1.156). Catalysed by adenosylcobinamide kinase / adenosylcobinamide-phosphate guanylyltransferase: B5D82_14030.
- Alternative to steps 3-4: Adenosyl cobyrinate hexaamide <=> Adenosyl cobinamide phosphate. Adenosyl cobyrinate hexaamide + D-1-Aminopropan-2-ol O-phosphate + ATP <=> Adenosyl cobinamide phosphate + ADP + Orthophosphate (R06529, EC 6.3.1.10). Catalysed by cobalamin biosynthesis protein CobC: B5D82_14045; adenosylcobinamide-phosphate synthase: B5D82_06760, B5D82_14050.
(5) Adenosyl cobinamide phosphate <=> Adenosine-GDP-cobinamide. Adenosyl cobinamide phosphate + GTP <=> Adenosine-GDP-cobinamide + Diphosphate (R05222, EC 2.7.7.62). Catalysed by adenosylcobinamide kinase / adenosylcobinamide-phosphate guanylyltransferase: B5D82_14030.
(6) New starting compound: Dimethylbenzimidazole <=> N1-(5-Phospho-alpha-D-ribosyl)-5,6-dimethylbenzimidazole. Nicotinate D-ribonucleotide + Dimethylbenzimidazole <=> Nicotinate + N1-(5-Phospho-alpha-D-ribosyl)-5,6-dimethylbenzimidazole + H+ (R04148, EC 2.4.2.21). Catalysed by nicotinate-nucleotide--dimethylbenzimidazole phosphoribosyltransferase: cobT (B5D82_14020).
(7) N1-(5-Phospho-alpha-D-ribosyl)-5,6-dimethylbenzimidazole <=> alpha-Ribazole. N1-(5-Phospho-alpha-D-ribosyl)-5,6-dimethylbenzimidazole + H2O <=> alpha-Ribazole + Orthophosphate (R04594, EC 3.1.3.73). Catalysed by alpha-ribazole phosphatase: B5D82_14015.
(8) Adenosine-GDP-cobinamide + alpha-Ribazole <=> Cobamide coenzyme. Cobamide coenzyme + GMP <=> Adenosine-GDP-cobinamide + alpha-Ribazole (R05223, EC 2.7.8.26). Catalysed by adenosylcobinamide-GDP ribazoletransferase: B5D82_14025.

[Riboflavin biosynthesis, plants and bacteria, GTP => riboflavin/FMN/FAD (module M00125, complete in this genome)]
(1) GTP <=> 2,5-Diamino-6-(5-phospho-D-ribosylamino)pyrimidin-4(3H)-one. GTP + 4 H2O <=> Formate + 2,5-Diamino-6-(5-phospho-D-ribosylamino)pyrimidin-4(3H)-one + 2 Orthophosphate (R00425, EC 3.5.4.25). Catalysed by 3,4-dihydroxy 2-butanone 4-phosphate synthase / GTP cyclohydrolase II: ribB (B5D82_00965).
(2) 2,5-Diamino-6-(5-phospho-D-ribosylamino)pyrimidin-4(3H)-one <=> 5-Amino-6-(5'-phosphoribosylamino)uracil. 2,5-Diamino-6-(5-phospho-D-ribosylamino)pyrimidin-4(3H)-one + H2O <=> 5-Amino-6-(5'-phosphoribosylamino)uracil + Ammonia (R03459, EC 3.5.4.26). Catalysed by diaminohydroxyphosphoribosylaminopyrimidine deaminase / 5-amino-6-(5-phosphoribosylamino)uracil reductase: ribD (B5D82_00955).
(3) 5-Amino-6-(5'-phosphoribosylamino)uracil <=> 5-Amino-6-(5'-phospho-D-ribitylamino)uracil. 5-Amino-6-(5'-phospho-D-ribitylamino)uracil + NADP+ <=> 5-Amino-6-(5'-phosphoribosylamino)uracil + NADPH + H+ (R03458, EC 1.1.1.193). Catalysed by diaminohydroxyphosphoribosylaminopyrimidine deaminase / 5-amino-6-(5-phosphoribosylamino)uracil reductase: ribD.
(4) 5-Amino-6-(5'-phospho-D-ribitylamino)uracil <=> 5-Amino-6-(1-D-ribitylamino)uracil. 5-Amino-6-(5'-phospho-D-ribitylamino)uracil + H2O <=> 5-Amino-6-(1-D-ribitylamino)uracil + Orthophosphate (R07280, EC 3.1.3.104). Catalysed by FMN hydrolase / 5-amino-6-(5-phospho-D-ribitylamino)uracil phosphatase: B5D82_08615.
(5) New starting compound: D-Ribulose 5-phosphate <=> L-3,4-Dihydroxybutan-2-one 4-phosphate. D-Ribulose 5-phosphate <=> L-3,4-Dihydroxybutan-2-one 4-phosphate + Formate (R07281, EC 4.1.99.12). Catalysed by 3,4-dihydroxy 2-butanone 4-phosphate synthase / GTP cyclohydrolase II: ribB.
(6) 5-Amino-6-(1-D-ribitylamino)uracil + L-3,4-Dihydroxybutan-2-one 4-phosphate <=> 6,7-Dimethyl-8-(D-ribityl)lumazine. 5-Amino-6-(1-D-ribitylamino)uracil + L-3,4-Dihydroxybutan-2-one 4-phosphate <=> 6,7-Dimethyl-8-(D-ribityl)lumazine + 2 H2O + Orthophosphate (R04457, EC 2.5.1.78). Catalysed by 6,7-dimethyl-8-ribityllumazine synthase: B5D82_01765.
(7) 6,7-Dimethyl-8-(D-ribityl)lumazine <=> Riboflavin. 2 6,7-Dimethyl-8-(D-ribityl)lumazine <=> Riboflavin + 5-Amino-6-(1-D-ribitylamino)uracil (R00066, EC 2.5.1.9). Catalysed by riboflavin synthase: B5D82_00960, B5D82_04775.
(8) Riboflavin <=> FMN. ATP + Riboflavin <=> ADP + FMN (R00549, EC 2.7.1.26). Catalysed by riboflavin kinase / FMN adenylyltransferase: ribF (B5D82_14710).
(9) FMN <=> FAD. ATP + FMN <=> Diphosphate + FAD (R00161, EC 2.7.7.2). Catalysed by riboflavin kinase / FMN adenylyltransferase: ribF.

[Leucine degradation, leucine => acetoacetate + acetyl-CoA (module M00036, complete in this genome)]
(1) L-Leucine <=> 4-Methyl-2-oxopentanoate. L-Leucine + 2-Oxoglutarate <=> 4-Methyl-2-oxopentanoate + L-Glutamate (R01090, EC 2.6.1.42). Catalysed by branched-chain amino acid aminotransferase: B5D82_08760.
(2) 4-Methyl-2-oxopentanoate + Enzyme N6-(lipoyl)lysine => [Dihydrolipoyllysine-residue (2-methylpropanoyl)transferase] S-(3-methylbutanoyl)dihydrolipoyllysine. 4-Methyl-2-oxopentanoate + Thiamin diphosphate <=> 3-Methyl-1-hydroxybutyl-ThPP + CO2 (R07601, EC 1.2.4.4). Catalysed by 2-oxoisovalerate dehydrogenase E1 component subunit alpha: B5D82_13615; 2-oxoisovalerate dehydrogenase E1 component subunit beta: B5D82_13620; 2-oxoisovalerate dehydrogenase E1 component: B5D82_11665. Then: 3-Methyl-1-hydroxybutyl-ThPP + Enzyme N6-(lipoyl)lysine <=> [Dihydrolipoyllysine-residue (2-methylpropanoyl)transferase] S-(3-methylbutanoyl)dihydrolipoyllysine + Thiamin diphosphate (R07602, EC 1.2.4.4). Catalysed by 2-oxoisovalerate dehydrogenase E1 component subunit alpha: B5D82_13615; 2-oxoisovalerate dehydrogenase E1 component subunit beta: B5D82_13620; 2-oxoisovalerate dehydrogenase E1 component: B5D82_11665.
(3) [Dihydrolipoyllysine-residue (2-methylpropanoyl)transferase] S-(3-methylbutanoyl)dihydrolipoyllysine <=> 3-Methylbutanoyl-CoA + Enzyme N6-(dihydrolipoyl)lysine. 3-Methylbutanoyl-CoA + Enzyme N6-(dihydrolipoyl)lysine <=> CoA + [Dihydrolipoyllysine-residue (2-methylpropanoyl)transferase] S-(3-methylbutanoyl)dihydrolipoyllysine (R04097, EC 2.3.1.168). Catalysed by 2-oxoisovalerate dehydrogenase E2 component (dihydrolipoyl transacylase): B5D82_13625.
(4) Enzyme N6-(dihydrolipoyl)lysine <=> Enzyme N6-(lipoyl)lysine. Reaction R07618 (lpdA), as in step 6 of module M00009.
(5) From the product of step 3: 3-Methylbutanoyl-CoA <=> 3-Methylcrotonyl-CoA. 3-Methylbutanoyl-CoA + FAD <=> 3-Methylcrotonyl-CoA + FADH2 (R04095, EC 1.3.8.4, 1.3.8.7). Catalysed by acyl-CoA dehydrogenase: B5D82_17950; isovaleryl-CoA dehydrogenase: B5D82_15850.
(6) 3-Methylcrotonyl-CoA <=> 3-Methylglutaconyl-CoA. ATP + 3-Methylcrotonyl-CoA + HCO3- <=> ADP + Orthophosphate + 3-Methylglutaconyl-CoA (R04138, EC 6.4.1.4). Catalysed by 3-methylcrotonyl-CoA carboxylase alpha subunit: B5D82_15835; 3-methylcrotonyl-CoA carboxylase beta subunit: B5D82_15845.
(7) 3-Methylglutaconyl-CoA <=> (S)-3-Hydroxy-3-methylglutaryl-CoA. (S)-3-Hydroxy-3-methylglutaryl-CoA <=> 3-Methylglutaconyl-CoA + H2O (R02085, EC 4.2.1.18). Catalysed by methylglutaconyl-CoA hydratase: B5D82_15840.
(8) (S)-3-Hydroxy-3-methylglutaryl-CoA <=> Acetoacetate. (S)-3-Hydroxy-3-methylglutaryl-CoA <=> Acetyl-CoA + Acetoacetate (R01360, EC 4.1.3.4). Catalysed by hydroxymethylglutaryl-CoA lyase: B5D82_15830.

[Ubiquinone biosynthesis, prokaryotes, chorismate (+ polyprenyl-PP) => ubiquinol (module M00117, complete in this genome)]
(1) Chorismate <=> 4-Hydroxybenzoate. 4-Hydroxybenzoate + Pyruvate <=> Chorismate (R01302, EC 4.1.3.40). Catalysed by chorismate lyase: B5D82_07275.
(2) 4-Hydroxybenzoate + all-trans-Polyprenyl diphosphate <=> 4-Hydroxy-3-polyprenylbenzoate. all-trans-Polyprenyl diphosphate + 4-Hydroxybenzoate <=> 4-Hydroxy-3-polyprenylbenzoate + Diphosphate (R05000, EC 2.5.1.39). Catalysed by 4-hydroxybenzoate polyprenyltransferase: B5D82_07270.
(3) 4-Hydroxy-3-polyprenylbenzoate <=> 2-Polyprenylphenol. 2-Polyprenylphenol + CO2 <=> 4-Hydroxy-3-polyprenylbenzoate (R04985, EC 4.1.1.98). Catalysed by 4-hydroxy-3-polyprenylbenzoate decarboxylase: B5D82_08555; flavin prenyltransferase: B5D82_07030.
(4) 2-Polyprenylphenol <=> 2-Polyprenyl-6-hydroxyphenol. 2-Polyprenylphenol + NADPH + H+ + Oxygen <=> 2-Polyprenyl-6-hydroxyphenol + NADP+ + H2O (R08768, EC 1.14.13.240). Catalysed by 2-polyprenylphenol 6-hydroxylase: B5D82_04005.
